KBase model GCF_000020165.1: Glutathione metabolism
Organism: Clostridium botulinum B str. Eklund 17B (NRP)
3 reactions and 6 genes.
The model file names no subsystems; reactions are grouped by the subsystem or pathway that their identifiers have in BiGG, VMH, KEGG or MetaCyc, so a group may be only a fragment of its pathway.

1. L-cysteinylglycine dipeptidase, EC 3.4.11.1, 3.4.11.2, 3.4.11.23
   H2O + Cys-Gly <=> Glycine + L-Cysteine  (cytosol)
   Genes: (CLL_RS18855 and CLL_RS24090) or CLL_RS18280 or CLL_RS20305 or CLL_RS19005

2. gamma-L-Glutamyl-L-cysteine:glycine ligase (ADP-forming), EC 6.3.2.3
   ATP + Glycine + gamma-Glutamylcysteine => ADP + Phosphate + GSH + H+  (cytosol)
   Genes: CLL_RS25635

3. L-Glutamate:L-cysteine gamma-ligase (ADP-forming), EC 6.3.2.2
   ATP + L-Glutamate + L-Cysteine => ADP + Phosphate + H+ + gamma-Glutamylcysteine  (cytosol)
   Genes: CLL_RS25635